Streptomycin biosynthesis in [Clostridium] sp. CAG:632 (metagenomic species pangenome msp_0582)
Subsystem of Gut microbiome atlas model msp_0582, a genome-scale metabolic model of [Clostridium] sp. CAG:632 (metagenomic species pangenome msp_0582). It holds 7 reactions.
The model file names no subsystems; reactions are grouped by the subsystem or pathway that their identifiers have in BiGG, VMH, KEGG or MetaCyc, so a group may be only a fragment of its pathway.

reaction | equation | compartment | EC | gene rule | PMID
ATP:D-glucose 6-phosphotransferase | ATP + D-Glucose → ADP + D-glucose-6-phosphate | cytosol | 2.7.1.1, 2.7.1.2 | - | -
myo-Inositol:NAD+ 2-oxidoreductase | NADH + H+ + 2-Inosose → NAD + L-Inositol | cytosol | 1.1.1.18 | - | -
1D-myo-Inositol 3-phosphate phosphahydrolase | H2O + Inositol 3-phosphate → Phosphate + H+ + L-Inositol | cytosol | 3.1.3.25 | - | -
dTTP:alpha-D-glucose-1-phosphate thymidylyltransferase | Glucose-1-phosphate + TTP ⇌ PPi + dTDPglucose | cytosol | 2.7.7.24, 2.7.7.33 | - | -
dTDPglucose 4,6-hydro-lyase | dTDPglucose → H2O + dTDP-4-oxo-6-deoxy-D-glucose | cytosol | 4.2.1.46 | - | -
dTDP-4-dehydro-6-deoxy-D-glucose 3,5-epimerase | dTDP-4-oxo-6-deoxy-D-glucose ⇌ dTDP-4-oxo-L-rhamnose | cytosol | 5.1.3.13 | - | -
dTDP-6-deoxy-L-mannose:NADP+ 4-oxidoreductase | NADPH + H+ + dTDP-4-oxo-L-rhamnose → NADP + dTDP-rhamnose | cytosol | 1.1.1.133 | - | -